One subsystem of AGORA2 Salmonella enterica subsp enterica serovar Choleraesuis str, a genome-scale metabolic model of Salmonella enterica subsp enterica serovar Choleraesuis str, version 2.01: 5 reactions and 5 genes.

reaction | equation | compartment | EC | gene rule | PMID
6-phospho-3-hexuloisomerase | D-arabino-6-Phospho-hex-3-ulose <-> D-Fructose 6-phosphate | cytosol | 5.3.1.27 | WP_023204152.1 or SEEC0708_RS00925 | -
alpha,beta-Dihydroxyethyl-TPP:formaldehyde glycolaldehydetransferase | alpha,beta-Dihydroxyethyl-ThDP + formaldehyde <-> glycerone + proton + Thiamine diphosphate | cytosol | - | WP_000006777.1 | -
D-Xylulose-5-phosphate:formaldehyde glycolaldehydetransferase | formaldehyde + D-xylulose 5-phosphate(2-) <-> glycerone + Glyceraldehyde 3-phosphate | cytosol | - | WP_000006777.1 | -
formaldehyde dehydrogenase | hydroxymethylglutathione + Nicotinamide adenine dinucleotide <-> S-formylglutathionate(1-) + proton + Nicotinamide adenine dinucleotide - reduced | cytosol | 1.1.1, 1.1.1.284 | SEEC0708_RS11055 | -
S-(hydroxymethyl)glutathione:NADP+ oxidoreductase | S-(hydroxymethyl)glutathione(1-) + Nicotinamide adenine dinucleotide phosphate <-> S-formylglutathionate(1-) + proton + Nicotinamide adenine dinucleotide phosphate - reduced | cytosol | 1.1.1.284 | WP_000646116.1 or SEEC0708_RS11055 | -

Genes: WP_023204152.1, SEEC0708_RS00925, WP_000006777.1, SEEC0708_RS11055, WP_000646116.1

Subsystem: Methane metabolism